One subsystem of target_model_Cluster23_nrps_t1pks_lantipeptide (kaist-sbml/gem), a genome-scale metabolic model of an organism or community that the file does not name: 7 reactions and 17 genes.

reaction | equation | compartment | EC | gene rule | PMID
L-alanine dehydrogenase | NAD+ + L-Alanine + H2O -> Pyruvate + NADH + H+ + Ammonium | cytoplasm | 1.4.1.1 | XNR_RS25020 | -
L-alanine transaminase | L-Alanine + 2-Oxoglutarate <-> L-Glutamate + Pyruvate | cytoplasm | 2.6.1.2 | XNR_RS12465 or XNR_RS18340 or XNR_RS20115 | -
3-Aminopropanoate:2-oxoglutarate aminotransferase | beta-Alanine + 2-Oxoglutarate <-> Malonate semialdehyde + L-Glutamate | cytoplasm | - | XNR_RS12475 or XNR_RS05280 or XNR_RS01295 or XNR_RS13715 or XNR_RS19335 or XNR_RS05805 or XNR_RS05895 or XNR_RS26110 or XNR_RS13715 or XNR_RS19335 or XNR_RS05805 or XNR_RS05895 or XNR_RS26110 | -
aspartate transaminase | 2-Oxoglutarate + L-Aspartate <-> L-Glutamate + Oxaloacetate | cytoplasm | 2.6.1.1 | XNR_RS15825 or XNR_RS12465 or XNR_RS18340 or XNR_RS20115 | -
alanine racemase | L-Alanine <-> D-Alanine | cytoplasm | 5.1.1.1 | XNR_RS18750 | -
asparagine synthase (glutamine-hydrolysing) | ATP + L-Aspartate + H2O + L-Glutamine -> L-Asparagine + L-Glutamate + AMP + H+ + Diphosphate | cytoplasm | 6.3.5.4 | SCO0386 | -
L-aspartate oxidase | O2 + H2O + L-Aspartate -> Oxaloacetate + Ammonium + Hydrogen peroxide | cytoplasm | 1.4.3.16, 1.4.3.2 | XNR_RS19485 or XNR_RS17230 | -

Genes: XNR_RS25020, XNR_RS18750, XNR_RS12465, XNR_RS18340, XNR_RS20115, XNR_RS12475, XNR_RS05280, XNR_RS01295, XNR_RS13715, XNR_RS19335, XNR_RS05805, XNR_RS05895, XNR_RS26110, SCO0386, XNR_RS19485, XNR_RS17230, XNR_RS15825

Subsystem: Alanine and Aspartate Metabolism